# Cardiolipin Biosynthesis CL(10:0/14:0/a-21:0/a-21:0) (SMP0177651, PW179343)

Organism: Homo sapiens
Category: Metabolite Pathway / Metabolic

## Reactions among these elements
1. Dihydroxyacetone phosphate + NADH => Glycerol 3-phosphate + NAD; enzyme: Glycerol-3-phosphate dehydrogenase [NAD(+)], cytoplasmic (GPD1)
2. Decanoyl-CoA + Glycerol 3-phosphate => Coenzyme A + LysoPA(10:0/0:0); enzyme: Glycerol-3-phosphate acyltransferase (GPAM), glycerol-3-phosphate acyltransferase
3. LysoPA(10:0/0:0) + Tetradecanoyl-CoA  => Coenzyme A + PA(10:0/14:0); enzyme: 1-Acyl-sn-glycerol-3-phosphate acyltransferase epsilon

## Proteins
Glycerol-3-phosphate dehydrogenase [NAD(+)], cytoplasmic (GPD1, P21695); 1-Acyl-sn-glycerol-3-phosphate acyltransferase epsilon (AGPAT5, Q9NUQ2); Phosphatidate cytidylyltransferase 2 (CDS2, O95674); CDP-diacylglycerol--glycerol-3-phosphate 3-phosphatidyltransferase, mitochondrial (PGS1, Q32NB8); Phosphatidylglycerophosphatase and protein-tyrosine phosphatase 1 (PTPMT1, Q8WUK0); Cardiolipin synthase (CRLS1, Q9UJA2); Glycerol-3-phosphate acyltransferase

## Genes in the diagram
GPAM

## Metabolites
CDP-DG(10:0/14:0); CDP-DG(a-21:0/a-21:0); Coenzyme A; Cytidine monophosphate; Cytidine triphosphate; Decanoyl-CoA; Dihydroxyacetone phosphate; Glycerol 3-phosphate; Hydrogen Ion; LysoPA(10:0/0:0); NAD; NADH; PA(10:0/14:0); PG(16:0/16:0); PGP(10:0/14:0); Phosphate; Pyrophosphate; Tetradecanoyl-CoA ; Water

## Summary
Cardiolipin (CL) is an important component of the inner mitochondrial membrane where it constitutes about 20% of the total lipid composition. It is essential for the optimal function of numerous enzymes that are involved in mitochondrial energy metabolism (Wikipedia). Cardiolipin biosynthesis occurs mainly in the mitochondria, but there also exists an alternative synthesis route for CDP-diacylglycerol that takes place in the endoplasmic reticulum. This second route may supplement this pathway. All membrane-localized enzymes are coloured dark green in the image. First, dihydroxyacetone phosphate (or glycerone phosphate) from glycolysis is used by the cytosolic enzyme glycerol-3-phosphate dehydrogenase [NAD(+)] to synthesize sn-glycerol 3-phosphate. Second, the mitochondrial outer membrane enzyme glycerol-3-phosphate acyltransferase esterifies an acyl-group to the sn-1 position of sn-glycerol 3-phosphate to form 1-acyl-sn-glycerol 3-phosphate (lysophosphatidic acid or LPA). Third, the enzyme 1-acyl-sn-glycerol-3-phosphate acyltransferase converts LPA into phosphatidic acid (PA or 1,2-diacyl-sn-glycerol 3-phosphate) by esterifying an acyl-group to the sn-2 position of the glycerol backbone. PA is then transferred to the inner mitochondrial membrane to continue cardiolipin synthesis. Fourth, magnesium-dependent phosphatidate cytidylyltransferase catalyzes the conversion of PA into CDP-diacylglycerol. Fifth, CDP-diacylglycerol--glycerol-3-phosphate 3-phosphatidyltransferase synthesizes phosphatidylglycerophosphate (PGP). Sixth, phosphatidylglycerophosphatase and protein-tyrosine phosphatase dephosphorylates PGP to form phosphatidylglycerol (PG). Last, cardiolipin synthase catalyzes the synthesis of cardiolipin by transferring a phosphatidyl group from a second CDP-diacylglycerol to PG. It requires a divalent metal cation cofactor.

## References
PMID 16678169, PMID 21173190, PMID 22409430, PMID 16460752, PMID 24549054, PMID 7772607, PMID 14702039, PMID 17974005